Tryptophan metabolism in Veillonella parvula Te3 DSM 2008
Subsystem of AGORA2 Veillonella parvula Te3 DSM 2008, a genome-scale metabolic model of Veillonella parvula Te3 DSM 2008, version 2.01. It holds 10 reactions and 12 genes.

1. Acetyl Coenzyme A C-Acetyltransferase, EC 2.3.1.9
   2 Acetyl-CoA ⇌ Acetoacetyl-CoA + Coenzyme A  (cytosol)
   Genes: 479436.15.peg.648 or 479436.15.peg.648
   Rhea 21039; KEGG R00238; MetaNetX MNXR95194

2. anthranilate synthase, EC 4.1.3.27
   chorismate + L-glutamine → anthranilate + L-glutamate + proton + Pyruvate  (cytosol)
   Genes: 479436.6.154_1.peg or 479436.6.155_2.peg
   MetaNetX MNXR32743

3. anthranilate phosphoribosyltransferase, EC 2.4.2.18
   anthranilate + 5-Phospho-alpha-D-ribose 1-diphosphate → Diphosphate + N-(5-Phospho-D-ribosyl)anthranilate  (cytosol)
   Genes: 479436.6.156_5.peg
   MetaNetX MNXR68365

4. phosphoribosylanthranilate isomerase, EC 5.3.1.24
   N-(5-Phospho-D-ribosyl)anthranilate ⇌ 1-(2-Carboxyphenylamino)-1-deoxy-D-ribulose 5-phosphate  (cytosol)
   Genes: 479436.6.157_9_6.peg
   MetaNetX MNXR4422

5. indole-3-glycerol-phosphate synthase, EC 4.1.1.48
   1-(2-Carboxyphenylamino)-1-deoxy-D-ribulose 5-phosphate + proton → C-(3-Indolyl)-glycerol 3-phosphate + Carbon dioxide + Water  (cytosol)
   Genes: 479436.6.157_9_6.peg
   MetaNetX MNXR3091

6. tryptophan synthase (indoleglycerol phosphate), EC 4.2.1.20
   C-(3-Indolyl)-glycerol 3-phosphate + L-serine → Glyceraldehyde 3-phosphate + Water + L-tryptophan  (cytosol)
   Genes: 479436.6.158_11.peg or 479436.6.159_10.peg
   MetaNetX MNXR7565

7. tryptophan transaminase, EC 2.6.1.27
   2-Oxoglutarate + L-tryptophan ⇌ L-glutamate + Indolepyruvate  (cytosol)
   Genes: 479436.6.peg.128

8. tryptophan synthase (indoleglycerol phosphate), EC 4.1.2.8, 4.2.1.20
   C-(3-Indolyl)-glycerol 3-phosphate → Glyceraldehyde 3-phosphate + Indole  (cytosol)
   Genes: 479436.15.peg.162 and 479436.15.peg.163

9. tryptophan synthase (indole), EC 4.2.1.122, 4.2.1.20
   Indole + L-serine → Water + L-tryptophan  (cytosol)
   Genes: 479436.15.peg.162 and 479436.15.peg.163

10. anthranilate synthase 2, EC 4.1.3.27
   chorismate + Ammonium → anthranilate + Water + proton + Pyruvate  (cytosol)
   Genes: 479436.15.peg.158 and 479436.15.peg.159
   MetaNetX MNXR81688